Cardiolipin Biosynthesis CL(12:0/18:2(9Z,11Z)/i-22:0/i-24:0) (SMP0265744)

Organism: Mus musculus
Category: Metabolite Pathway / Metabolic

Summary:
Cardiolipin (CL) is an important component of the inner mitochondrial membrane where it constitutes about 20% of the total lipid composition. It is essential for the optimal function of numerous enzymes that are involved in mitochondrial energy metabolism (Wikipedia). Cardiolipin biosynthesis occurs mainly in the mitochondria, but there also exists an alternative synthesis route for CDP-diacylglycerol that takes place in the endoplasmic reticulum. This second route may supplement this pathway. All membrane-localized enzymes are coloured dark green in the image. First, dihydroxyacetone phosphate (or glycerone phosphate) from glycolysis is used by the cytosolic enzyme glycerol-3-phosphate dehydrogenase [NAD(+)] to synthesize sn-glycerol 3-phosphate. Second, the mitochondrial outer membrane enzyme glycerol-3-phosphate acyltransferase esterifies an acyl-group to the sn-1 position of sn-glycerol 3-phosphate to form 1-acyl-sn-glycerol 3-phosphate (lysophosphatidic acid or LPA). Third, the enzyme 1-acyl-sn-glycerol-3-phosphate acyltransferase converts LPA into phosphatidic acid (PA or 1,2-diacyl-sn-glycerol 3-phosphate) by esterifying an acyl-group to the sn-2 position of the glycerol backbone. PA is then transferred to the inner mitochondrial membrane to continue cardiolipin synthesis. Fourth, magnesium-dependent phosphatidate cytidylyltransferase catalyzes the conversion of PA into CDP-diacylglycerol. Fifth, CDP-diacylglycerol--glycerol-3-phosphate 3-phosphatidyltransferase synthesizes phosphatidylglycerophosphate (PGP). Sixth, phosphatidylglycerophosphatase and protein-tyrosine phosphatase dephosphorylates PGP to form phosphatidylglycerol (PG). Last, cardiolipin synthase catalyzes the synthesis of cardiolipin by transferring a phosphatidyl group from a second CDP-diacylglycerol to PG. It requires a divalent metal cation cofactor.

Reactions among these elements:
1. Dihydroxyacetone phosphate + NADH => Glycerol 3-phosphate + NAD; catalysed by Glycerol-3-phosphate dehydrogenase [NAD(+)], cytoplasmic (Gpd1)
2. Lauroyl-CoA + Glycerol 3-phosphate => Coenzyme A + LysoPA(12:0/0:0); catalysed by Glycerol-3-phosphate acyltransferase (Gpam), glycerol-3-phosphate acyltransferase

Proteins:
Glycerol-3-phosphate dehydrogenase [NAD(+)], cytoplasmic (Gpd1, P13707); Glycerol-3-phosphate dehydrogenase [NAD(+)], cytoplasmic (Gpd1, Q5DTS5); 1-Acyl-sn-glycerol-3-phosphate acyltransferase epsilon (Agpat5, Q9D1E8); 1-acyl-sn-glycerol-3-phosphate acyltransferase epsilon (Agpat5, Q8CGN6); Phosphatidate cytidylyltransferase 2 (Cds2, Q99L43); Phosphatidate cytidylyltransferase 2 (Cds2, Q6NSU1); CDP-diacylglycerol--glycerol-3-phosphate 3-phosphatidyltransferase, mitochondrial (Pgs1, Q8BHF7); CDP-diacylglycerol--glycerol-3-phosphate 3-phosphatidyltransferase, mitochondrial (Pgs1, Q8R4R7); Phosphatidylglycerophosphatase and protein-tyrosine phosphatase 1 (Ptpmt1, Q66GT5); Phosphatidylglycerophosphatase and protein-tyrosine phosphatase 1 (Ptpmt1, Q9D622); Glycerol-3-phosphate acyltransferase; Cardiolipin synthase

Genes in the diagram:
Gpam, Crls1

Metabolites:
(9Z,11Z)-Octadecadienoyl-CoA; CDP-DG(i-22:0/i-24:0); Coenzyme A; Cytidine monophosphate; Cytidine triphosphate; Dihydroxyacetone phosphate; Glycerol 3-phosphate; Hydrogen Ion; Lauroyl-CoA; LysoPA(12:0/0:0); NAD; NADH; PG(16:0/16:0); Phosphate; Pyrophosphate; Water

References:
PMID 3027100, PMID 3755721, PMID 3015943, PMID 1721057, PMID 16682971, PMID 16141072